33039.31 (emmamglass/ProbioticsAndWomensHealth): Reactions with no subsystem
Organism: Mediterraneibacter torques
101 reactions and 123 genes.
Gene identifiers with a prefix, such as soi:I872_06310, appear to be sequence matches in KEGG and can belong to other species.

- N-Acetylmuramoyl-Ala + H2O <-> N-Acetyl-D-muramoate + L-Alanine in the cytosol. N-Acetylmuramoyl-Ala amidohydrolase (EC 3.5.1.28), encoded by soi:I872_06310 or rgn:RGna_14430 or lys:LBYS11_15145 or rto:RTO_15720 or cth:Cthe_0605 or scp:HMPREF0833_11374 or dku:Desku_1830 or acit:HPK19_19540 or rgn:RGna_16490 or roc:HF520_02550 or bpro:PMF13cell1_00853 or crn:CAR_c14170 or efc:EFAU004_01601 or csci:HDCHBGLK_01037 or cno:NT01CX_2157 or capr:EQM14_14695 or byl:A4V09_19095 or micg:GJV80_20440 or emt:CPZ25_009740 or bcy:Bcer98_3449 or rto:RTO_14260.
- 0.5 L-Alanine + 0.25 L-Arginine + 0.5 L-Asparagine + 0.5 L-Aspartate + 0.05 L-Cysteine + 0.25 L-Glutamine + 0.5 L-Glutamate + 0.5 Glycine + 0.05 L-Histidine + 0.5 L-Isoleucine + 0.5 L-Leucine + 0.5 L-Lysine + 0.25 L-Methionine + 0.5 L-Phenylalanine + 0.25 L-Proline + 0.5 L-Serine + 0.5 L-Threonine + 0.05 L-Tryptophan + 0.25 L-Tyrosine + 0.5 L-Valine + H2O + 20 ATP -> Protein biosynthesis + 20 ADP + 20 Phosphate in the cytosol. Protein biosynthesis, no gene assigned.
- 0.4 Protein biosynthesis + 0.15 RNA transcription + 0.05 DNA replication + 0.05 Lipid + 0.2 Cell Wall polymer + 0.2 Cofactor Pool + 20 H2O + 20 ATP -> Biomass + 20 ADP + 20 Phosphate in the cytosol. Biomass Reaction, no gene assigned.
- 2 GTP <-> cdiGMP + 2 PPi + 2 H+ in the cytosol. Pled (EC 2.7.7.65), encoded by ddf:DEFDS_0225 or kst:KSMBR1_1896 or mzi:HWN40_06070 or pdx:Psed_6431 or mbu:Mbur_2108 or mbd:MEBOL_005078 or gba:J421_2715 or hbv:ABIV_1267 or nam:NAMH_1049 or ecog:FIV45_08635 or caby:Cabys_1654 or tjr:TherJR_1765 or hyt:HXX25_05805 or awa:AA650_14330 or lsd:EMK97_18055 or drm:Dred_1554 or ddf:DEFDS_0740 or micg:GJV80_17860.
- H2O + cdiGMP <-> 5'-Phosphoguanylyl(3'->5')guanosine + H+ in the cytosol. Phosphodiesterase (Misleading) (EC 3.1.4.52), encoded by keu:S101446_02025.
- cellobiose 6-phoshate + H2O <-> beta-D-Glucose + beta-D-Glucose 6-phosphate in the cytosol. 6-Phospho-Beta-D-Glucosyl-(1->4)-D-Glucose 6-Phosphoglucohydrolase (EC 3.2.1.86), encoded by psub:Pelsub_P0813 or rgn:RGna_07790 or saca:FFV09_13355 or cso:CLS_12650.
- H2O + Fructoselysine 6-phosphate <-> D-Lysine + beta-D-Glucose 6-phosphate in the cytosol. R08125 (EC 3.5.-.-), encoded by ppm:PPSC2_08130.
- Vitamin K + NADH + H+ <-> Reduced Vitamin K + NAD in the cytosol. NADH:(quinone-acceptor) oxidoreductase (EC 1.6.5.2), encoded by nth:Nther_0880 or dat:HRM2_16600 or bbi:BBIF_1053 or vig:BKP57_15580.
- dTDPglucose <-> dTDP-galactose in the cytosol. dTDPglucose 4-epimerase (EC 5.1.3.2), encoded by rto:RTO_26890.
- Adenylylselenate + ATP <-> 3'-Phosphoadenylylselenate + ADP + H+ in the cytosol. ATP:adenylylsulfate 3'-phosphotransferase (EC 2.7.1.25), encoded by ksc:CD178_02331 or brq:CIT40_27720 or bgz:XH91_06245 or pcay:FRD00_13355 or geo:Geob_1441 or ctyk:CTK_C12920 or euz:DVS28_a3525.
- tRNA uridine + C15812 + ATP <-> tRNA containing s2U + C15811 + PPi + AMP in the cytosol. [enzyme]-S-sulfanylcysteine:tRNA-uridine sulfurtransferase(ATP-hydrolysing) (EC 2.8.1.4), encoded by rgn:RGna_04740 or rxy:Rxyl_1354.
- D-Glucuronyl-N-acetyl-1,3-beta-D-galactosaminylproteoglycan + UDP-N-acetyl-D-galactosamine <-> N-Acetyl-beta-D-galactosaminyl-1,4-beta-D-glucuronyl-N-acetyl-1,3- beta-D-galactosaminylproteoglycan + UDP in the cytosol. Udp-N-Acetyl-D-Galactosamine:D-Glucuronyl-N-Acetyl-1,3-Beta-D-Galactosaminylproteoglycan Beta-1,4-N-Acetylgalactosaminyltransferase (EC 2.4.1.175), encoded by cph:Cpha266_2341 or pmu:PM0775.
- N-Acetyl-beta-D-galactosaminyl-(1->4)-beta-D- glucuronosylproteoglycan + UDPglucuronate <-> beta-D-Glucuronosyl-(1->3)-N-acetyl-beta-D-galactosaminyl-(1->4)- beta-D-glucuronosylproteoglycan + UDP in the cytosol. Alpha-D-Glucuronate:N-Acetyl-Beta-D-Galactosaminyl-(1->4)-Beta-D-Glucuronosyl-Proteoglycan 3-Beta-Glucuronosyltransferase (EC 2.4.1.226), encoded by cph:Cpha266_2341 or pmu:PM0775.
- Purine + Ribose 1-phosphate -> Nebularine + Phosphate in the cytosol. Purine-Nucleoside:Phosphate Ribosyltransferase (EC 2.4.2.1), encoded by blau:DQQ01_08740.
- Cyanoglycoside + H2O <-> Cyanohydrin + D-Glucose in the cytosol. Cyanoglycoside glucohydrolase (EC 3.2.1.21), encoded by noa:BKM31_32915 or tle:Tlet_1036.
- Galactose + D-Glucose -> LACT + H2O in the cytosol. B-Galactosidase (EC 3.2.1.108, 3.2.1.23), encoded by lrs:PX52LOC_03356 or tsc:TSC_c19250 or alus:STSP2_02529 or bbi:BBIF_0507.
- CTP + tRNA with a 3' cytidine <-> tRNA with a 3' CC + PPi + H+ in the cytosol. CTP:tRNA cytidylyltransferase (EC 2.7.7.72), encoded by rto:RTO_30130.
- tRNA with a 3' CC + ATP <-> tRNA with a 3' CCA end + PPi + H+ in the cytosol. ATP:tRNA adenylyltransferase (EC 2.7.7.72), encoded by rto:RTO_30130.
- Adenosine 3-5-bisphosphate + H2O -> Phosphate + AMP in the cytosol. 3'(2'),5'-BISPHOSPHATE-NUCLEOTIDASE-RXN (EC 3.1.3.7), encoded by dal:Dalk_2742 or col:AM608_01770 or gpi:GPICK_10955 or rto:RTO_19530.
- 2-Hydroxyethyl-ThPP + Pyruvate <-> TPP + (2S)-2-hydroxy-2-methyl-3-oxobutanoate in the cytosol. (S)-2-Acetolactate pyruvate-lyase (carboxylating) (EC 2.2.1.6), encoded by rto:RTO_24080 or rgn:RGna_05835 or dmt:DESME_05730 or rto:RTO_19390 or rto:RTO_20070.
- 2-Oxobutyrate + 2-Hydroxyethyl-ThPP <-> 2-Aceto-2-hydroxybutanoate + TPP in the cytosol. (S)-2-Aceto-2-hydroxybutanoate pyruvate-lyase (carboxylating) (EC 2.2.1.6), encoded by rto:RTO_24080 or rgn:RGna_05835 or dmt:DESME_05730 or rto:RTO_19390 or rto:RTO_20070.
- Pyruvate + 2-Hydroxyethyl-ThPP <-> TPP + ALCTT in the cytosol. 2-Acetolactate pyruvate-lyase (carboxylating) (EC 2.2.1.6), encoded by rto:RTO_24080 or rgn:RGna_05835 or dmt:DESME_05730 or rto:RTO_19390 or rto:RTO_20070.
- Starch <-> Dextrin in the cytosol. Alpha-Amylase, Amy3, Putative / 1,4-Alpha-D-Glucan Glucanohydrolase, Putative (EC 3.2.1.1), encoded by clt:CM240_0729 or badl:BADO_1639.
- UDP-L-arabinofuranose <-> UDP-L-arabinose in the cytosol. Os03g0599800 protein (EC 5.4.99.30), encoded by rto:RTO_22190 or atm:ANT_29290 or masw:AM586_07400.
- D-Glc-beta-(1->4)-Glc-alpha-1-diphospho-ditrans,octacis-undecaprenol + GDP-mannose <-> D-Man-alpha-(1->3)-D-Glc-beta-(1->4)-D-Glc-alpha-1-diphospho-ditrans,octacis-undecaprenol + GDP in the cytosol. GDP-mannose:D-Glc-beta-(1->4)-Glc-alpha-1-diphospho-ditrans,octacis-undecaprenol 3-alpha-mannosyltransferase (EC 2.4.1.252), encoded by hmc:HYPMC_1765.
- 2 Reducedferredoxin + 2 H+ <-> 2 Oxidizedferredoxin + H2 in the cytosol. (FeFe)-hydrogenase (EC 1.12.7.2, 1.12.99.-), encoded by nth:Nther_0884 or csb:CLSA_c00340.
- 7 H+ + Selenite + 6 Reducedferredoxin <-> 3 H2O + Selenide + 6 Oxidizedferredoxin in the cytosol. Hydrogen-sulfide:ferredoxin oxidoreductase (EC 1.8.7.1), encoded by gfl:GRFL_2107.
- CO2 + H+ + Succinyl-CoA + Reducedferredoxin <-> CoA + 2-Oxoglutarate + Oxidizedferredoxin in the cytosol. 2-oxoglutarate synthase (EC 1.2.7.3), encoded by mib:UY43_C0001G0516.
- O2 + Phenylacetyl-CoA + H2 <-> 1,2-Dihydroxy-1,2-dihydrophenylacetyl-CoA in the cytosol. Phenylacetyl-CoA oxygenase/reductase, no gene assigned.
- 1,2-Dihydroxy-1,2-dihydrophenylacetyl-CoA + 2 H2O + CoA <-> (3S)-3-Hydroxyadipyl-CoA + Acetyl-CoA + H+ + H2 in the cytosol. 1,2-Dihydroxy-1,2-dihydrophenylacetyl-CoA Hydratase/Isomerase/Ketothiolase complex, no gene assigned.
- Acetyl-CoA + Carboxybiotin-carboxyl-carrier protein <-> Malonyl-CoA + Holo-[carboxylase] in the cytosol. Acetyl-Coa Carboxylase (Biotin-Dependent) (EC 6.4.1.2), encoded by lfr:LC40_0226.
- 16 NADPH + Acetyl-CoA + 23 H+ + 8 Malonyl-CoA -> ocdca + 7 H2O + 16 NADP + 9 CoA + 8 CO2 in the cytosol. B-Ketoacyl Synthetase (Octadecanoate), no gene assigned.
- 1,2-dioctadecanoyl-sn-glycerol 3-phosphate + H2O <-> 1-octadecanoyl-sn-glycerol 3-phosphate + 2 H+ + ocdca in the cytosol. Phospholipase A2 (phosphatidate, n-C18:0) (periplasm) (EC 3.1.1.4), no gene assigned.
- H2O + 1-octadecanoyl-sn-glycerol 3-phosphate <-> H+ + Glycerol-3-phosphate + ocdca in the cytosol. Lysophospholipase L1 (2-acylglycerophosphotidate, n-C18:0) (periplasm) (EC 3.1.1.5), no gene assigned.
- Glycerol-3-phosphate + Myristoyl-ACP <-> 1-tetradecanoyl-sn-glycerol 3-phosphate + ACP in the cytosol. glycerol-3-phosphate acyltransferase (C14:0) (EC 2.3.1.15), no gene assigned.
- 1-tetradecanoyl-sn-glycerol 3-phosphate + H+ + Myristoyl-ACP <-> 1,2-ditetradecanoyl-sn-glycerol 3-phosphate + ACP in the cytosol. 1-tetradecanoyl-sn-glycerol 3-phosphate O-acyltransferase (n-C14:0) (EC 2.3.1.51), no gene assigned.
- CDP-1,2-ditetradecanoylglycerol + H2O <-> 1,2-ditetradecanoyl-sn-glycerol 3-phosphate + CMP + H+ in the cytosol. CDP-Diacylglycerol pyrophostatase (n-C14:0) (EC 3.6.1.26), no gene assigned.
- 1,2-Diacyl-sn-glycerol ditetradecanoyl + ATP <-> ADP + 1,2-ditetradecanoyl-sn-glycerol 3-phosphate in the cytosol. diacylglycerol kinase (n-C14:0) (EC 2.7.1.107), no gene assigned.
- CDP-1,2-ditetradecanoylglycerol + Glycerol-3-phosphate <-> Phosphatidylglycerophosphate ditetradecanoyl + CMP in the cytosol. Phosphatidylglycerol synthase (n-C14:0) (EC 2.7.8.5), no gene assigned.
- 0.005 Diglucosyl-1,2 dimyristoylglycerol + 0.005 Monoglucosyl-1,2 dimyristoylglycerol + 0.005 Phosphatidylglycerophosphate ditetradecanoyl + 0.005 Phosphatidylglycerophosphate dihexadecanoyl + 0.005 Phosphatidylglycerol dioctadecanoyl + 0.005 Diglucosyl-1,2 dipalmitoylglycerol + 0.005 Monoglucosyl-1,2 dipalmitoylglycerol -> Lipid in the cytosol. Lipid composition, no gene assigned.
- Glycerol-3-phosphate + CDP-1,2-dihexadecanoylglycerol <-> Phosphatidylglycerophosphate dihexadecanoyl + CMP in the cytosol. Phosphatidylglycerol synthase (n-C16:0) (EC 2.7.8.5), no gene assigned.
- H2O + 2-hexadecanoyl-sn-glycerol 3-phosphate <-> 2 H+ + Glycerol-3-phosphate + Palmitate in the cytosol. Lysophospholipase L2 (2-acylglycerophosphotidate, n-C16:0) (EC 3.1.1.5), no gene assigned.
- 1,2-dihexadecanoyl-sn-glycerol 3-phosphate + H2O <-> 2-hexadecanoyl-sn-glycerol 3-phosphate + H+ + Palmitate in the cytosol. Phospholipase A1 (phosphatidate, n-C16:0) (periplasm) (EC 3.1.1.32), no gene assigned.
- 14 NADPH + Acetyl-CoA + 20 H+ + 7 Malonyl-CoA -> 6 H2O + 14 NADP + 8 CoA + 7 CO2 + Palmitate in the cytosol. B-Ketoacyl Synthetase (Palmitate, N-C16:0), no gene assigned.
- H2CO3 + Holo-[carboxylase] + ATP <-> Carboxybiotin-carboxyl-carrier protein + ADP + Phosphate + H+ in the cytosol. biotin carboxylase (EC 6.3.4.14), encoded by rto:RTO_10350.
- 0.005 Mn2+ + 0.005 Na+ + 0.005 Ca2+ + 0.005 K+ + 0.005 BIOT + 0.005 PAN + 0.005 Pyridoxol + 0.005 Folate + 0.005 Nicotinamide + 0.005 ABEE + 0.005 Riboflavin + 0.005 Thiamin + 0.005 Co2+ + 0.005 Mg + 0.005 Fe2+ + 0.005 Cl- + 0.005 Acetyl-CoA + 0.0005 CoA + 0.0005 FAD + 0.005 NAD + 0.005 NADH + 0.005 NADP + 0.005 NADPH + 0.005 ATP + 0.005 ADP + 0.5 Phosphate + 0.005 PPi + 0.005 GTP + 0.005 GDP -> Cofactor Pool in the cytosol. Cofactor Pool, no gene assigned.
- H2O + 7 ATP + 14 NADPH + 8 Acetyl-CoA + 6 H+ -> 14 NADP + 7 ADP + 7 Phosphate + 8 CoA + Palmitate in the cytosol. FA_Synth, no gene assigned.
- 8 ferredoxin (reduced) 2[4Fe-4S] + 32 H2O + 32 ATP + N2 <-> 8 ferredoxin (oxidized) 2[4Fe-4S] + 32 ADP + 32 Phosphate + 2 NH3 + 22 H+ + H2 in the cytosol. nitrogenase, no gene assigned.
- 40 H2O + 40 ATP + N2 + 12 Reduced-ferredoxins <-> 40 ADP + 40 Phosphate + 2 NH3 + 26 H+ + 3 H2 + 12 Oxidized-ferredoxins in the cytosol. rxn41598_c (EC 1.18.6.2), no gene assigned.
- neryl cation <-> alpha-terpinyl cation + H2 in the cytosol. RXN-11281, no gene assigned.
- Isopentenyldiphosphate + DMAPP + H2 <-> neryl diphosphate + PPi + 4 H+ in the cytosol. RXN-11289, no gene assigned.
- neryl diphosphate + 3 H+ <-> neryl cation + PPi in the cytosol. RXN-11280, no gene assigned.
- alpha-terpinyl cation <-> H+ + (-)-beta-Phellandrene in the cytosol. RXN-11287, no gene assigned.
- CoA + Phenylpyruvate + 2 ferredoxin (oxidized) 2[4Fe-4S] <-> CO2 + H+ + Phenylacetyl-CoA + 2 ferredoxin (reduced) 2[4Fe-4S] in the cytosol. indolepyruvate ferredoxin oxidoreductase (phenylpyvurate), no gene assigned.
- H2S2O3 + O-Acetyl-L-serine + trdrd <-> Acetate + Sulfite + H+ + L-Cysteine + trdox in the cytosol. O3-Acetyl-L-serine acetate-lyase (adding hydrogen sulfide) (EC 2.5.1.47, 2.5.1.49), encoded by rgn:RGna_01495 or bhu:bhn_I0285 or fpra:CG447_06020.
- 3 H2O + NADP + H2S <-> NADPH + 5 H+ + Sulfite in the cytosol. Hydrogen Sulfide Nadp Oxidoreductase, encoded by tsh:Tsac_1655 or rpc:RPC_0660.
- APS + trdrd <-> AMP + H+ + Sulfite + trdox in the cytosol. Amp,Sulfite:Thioredoxin-Disulfide Oxidoreductase(Adenosine-5'-Phosphosulfate-Forming) (EC 1.8.4.10), no gene assigned.
- L-Cysteine + O-Succinyl-L-homoserine -> Cystathionine + Succinate + H+ in the cytosol. O-Succinylhomoserine (Thiol)-Lyase (EC 2.5.1.48), encoded by mcb:Mycch_4083.
- 3 Fumarate + ProtoporphyrinogenIX <-> 3 Succinate + Protoporphyrin in the cytosol. protoporphyrinogen oxidase (anaerobic) (EC 1.3.3.4), no gene assigned.
- Se-Methylselenocysteine + (5-L-Glutamyl)-peptide <-> 5-L-Glutamyl-Se-methylselenocysteine + Peptide in the cytosol. (5-L-Glutamyl)-Peptide:Se-Methylselenocysteine 5-Glutamyltransferase (EC 2.3.2.2), encoded by hpaz:K756_11830.
- Leukotriene C4 + H2O <-> LTD4 + 2-Aminoglutaric acid in the cytosol. gamma-glutamyltranspeptidase family protein (EC 2.3.2.2), encoded by hpaz:K756_11830.
- 2-Aminoglutaric acid + H+ + L-3-Cyanoalanine -> gamma-Glutamyl-3-aminopropiononitrile + H2O + CO2 in the cytosol. Gamma Glutamyl Beta Aminopropiononitrile Amidohydrolase, encoded by hpaz:K756_11830.
- H2O + ATP + Selenomethionine <-> Se-Adenosylselenomethionine + Phosphate + PPi + H+ in the cytosol. Atp:L-Selenomethione S-Adenosyltransferase (EC 2.5.1.6), encoded by rgn:RGna_01845 or cct:CC1_08830 or rto:RTO_30310.
- ATP + N-Acetyl-beta-D-glucosamine <-> 2-acetamido-2-deoxy-1-O-phosphonato-alpha-D-glucopyranose + ADP + H+ in the cytosol. ATP:N-acetyl-D-glucosamine 1-phosphotransferase (EC 2.7.1.162), encoded by neo:CYG48_15155 or mro:MROS_1678.
- Lipoamide + H+ + 3-Methyl-2-oxobutanoate -> S-(2-Methylpropionyl)-dihydrolipoamide + CO2 in the cytosol. 3-Methyl-2-Oxobutanoate:Lipoamide Oxidoreductase(Decarboxylating And Acceptor-2-Methylpropanoylating) (EC 1.2.4.4), encoded by sta:STHERM_c19760.
- 2-Oxo-3-methylvalerate + H+ + Lipoamide <-> S-(2-Methylbutanoyl)-dihydrolipoamide + CO2 in the cytosol. 2-oxoisovalerate dehydrogenase, putative / 3-methyl-2-oxobutanoate dehydrogenase, putative / branched-chain alpha-keto acid dehydrogenase E1 alpha subunit, putative (EC 1.2.4.4), encoded by sta:STHERM_c19760.
- H2O + Melibiose <-> Galactose + ALPHA-D-GLUCOSE in the cytosol. Melibiose Galactohydrolase (Glc-A), encoded by ciu:G4D55_14605 or ttr:Tter_2617.
- Glycodeoxycholate + H2O <-> Deoxycholate + Glycine in the cytosol. Glycodeoxycholate amidohydrolase (EC 3.5.1.24), encoded by liv:LIV_2050.
- Taurodeoxycholate + H2O <-> Taurine + Deoxycholate in the cytosol. Taurodeoxycholate amidohydrolase (EC 3.5.1.24), encoded by liv:LIV_2050.
- (2Z,6Z,10Z,14Z,18Z,22Z,26Z,30Z,34E,38E)-3,7,11,15,19,23,27,31,35,39,43-undecamethyltetratetraconta-2,6,10,14,18,22,26,30,34,38,42-undecaen-1-yl phosphate + UDP-glucose <-> alpha-D-Glucopyranosyl-diphospho-ditrans,octacis-undecaprenol + UMP in the cytosol. UDP-glucose:ditrans,octacis-undecaprenyl-phosphate glucose phosphotransferase (EC 2.7.8.31), encoded by pbor:BSF38_00473 or bic:LMTR13_09660.
- NAD + 4-(Phosphonooxy)-threonine -> NADH + CO2 + 3-Amino-2-oxopropyl phosphate in the cytosol. 4-(phosphonooxy)threonine:NAD oxidoreductase (EC 1.1.1.262), encoded by rhj:HZY79_12550.
- H2O + 2 NAD + L-Histidinol <-> 2 NADH + 3 H+ + L-Histidine in the cytosol. Histidinol dehydrogenase (EC 1.1.1.23), encoded by rto:RTO_20630.
- Monocarboxylic acid amide + H2O <-> Carboxylic acid + NH3 in the cytosol. Monocarboxylic acid amide amidohydrolase (EC 3.5.1.4), encoded by lagg:B0E33_10030 or vei:Veis_0353.
- Citrate <-> Isocitrate in the cytosol. Aconitate Hydratase, Glyoxysome (EC 4.2.1.3), encoded by rto:RTO_14980.
- ATP + D-Fructose <-> ADP + H+ + D-fructose-6-phosphate in the cytosol. Fructokinase (EC 2.7.1.1, 2.7.1.4), encoded by cthm:CFE_0367.
- Methanol + H2O2 -> 2 H2O + Formaldehyde in the cytosol. Methanol Hydrogen Peroxide Oxidoreductase (EC 1.11.1.21, 1.11.1.6, 1.11.1.7), encoded by rsa:RSal33209_0845.
- 2 S-Adenosyl-L-methionine + Cobalt-precorrin 6B <-> Cobalt-precorrin 8 + CO2 + 2 S-Adenosyl-homocysteine + H+ in the cytosol. precorrin-6Y C5,15-methyltransferase (decarboxylating) (EC 2.1.1.132), encoded by mfs:MFS40622_0928.
- 5beta-Cholestane-3alpha,7alpha,26-triol + NAD <-> 3alpha,7alpha-Dihydroxy-5beta-cholestan-26-al + NADH + H+ in the cytosol. rxn03282 (EC 1.1.1.1), encoded by bfr:BF1290.
- Base Q + tRNA guanine <-> tRNA queuine + Guanine in the cytosol. tRNA-guanine:queuine tRNA-ribosyltransferase (EC 2.4.2.29), encoded by rgn:RGna_01400 or psf:PSE_3210.
- H2O + 1,3-Bisphospho-D-glycerate -> Phosphate + H+ + 3-Phosphoglycerate in the cytosol. Acylphosphatase (EC 3.6.1.7), encoded by rgn:RGna_12575.
- H+ + 5 PRPP + 3 Quinolinate -> 6 PPi + 13 CO + 3 Nicotinate ribonucleotide in the cytosol. Nicotinate Nucleotide Pyrophosphate Phosphoribosyltransferase Carboxylating, encoded by cpas:Clopa_0299.
- Aldoxime <-> R-CN + H2O in the cytosol. Acetaldehyde oxime hydro-lyase (EC 4.99.1.5), encoded by noh:G5V57_16060.
- [Protein]-L-serine + UDP-N-acetylglucosamine <-> [Protein]-3-O-(N-acetyl-D-glucosaminyl)-L-serine + UDP in the cytosol. UDP-N-acetyl-D-glucosamine:protein-O-beta-N-acetyl-D-glucosaminyl transferase (EC 2.4.1.255), encoded by aba:Acid345_4728.
- NADH-P-OR-NOP + O2 + 2 H+ + ABEE <-> p-Aminophenol + NAD(P)+ + H2O + CO2 in the cytosol. 4-Aminobenzoate Hydroxylase (EC 1.14.13.27), no gene assigned.
- Fenchyl alcohol + NAD + H+ <-> (R)-(+)-Citronellal + NADH in the cytosol. alcohol dehydrogenase [NAD(P)+] (EC 1.1.1.71), no gene assigned.
- H2O + NADP + (R)-(+)-Citronellal <-> NADPH + Decanoate in the cytosol. Aldehyde Dehydrogenase [Nad(P)+] (EC 1.2.1.5), no gene assigned.
- 1,2-Diacyl-sn-glycerol dihexadecanoyl + UDP-glucose <-> UDP + Monoglucosyl-1,2 dipalmitoylglycerol in the cytosol. palmitoyl-UDP-glucosyltransferase (monoglucosyl), no gene assigned.
- Monoglucosyl-1,2 dipalmitoylglycerol + UDP-glucose <-> Diglucosyl-1,2 dipalmitoylglycerol + UDP in the cytosol. palmitoyl-UDP-glucosyltransferase (diglucosyl), no gene assigned.
- ATP + 1,2-Diacyl-sn-glycerol dihexadecanoyl <-> ADP + 1,2-dihexadecanoyl-sn-glycerol 3-phosphate in the cytosol. diacylglycerol kinase (n-C16:0) (EC 2.7.1.107), no gene assigned.
- CDP-1,2-dihexadecanoylglycerol + H2O <-> CMP + H+ + 1,2-dihexadecanoyl-sn-glycerol 3-phosphate in the cytosol. CDP-Diacylglycerol pyrophostatase (n-C16:0) (EC 3.6.1.26), no gene assigned.
- Undecaprenyl-diphospho-N-acetylmuramoyl-(N-acetylglucosamine)-L-alanyl-gamma-D-glutamyl-L-lysyl-D-alanyl-D-alanine + Undecaprenyl-diphospho-N-acetylmuramoyl--N-acetylglucosamine-L-ala-D-glu-meso-2-6-diaminopimeloyl-D-ala-D-ala + 4 ATP + H2O -> generic peptidoglycan (mass) + Bactoprenyl diphosphate + 0.5 D-Alanine + 4 ADP + 4 Phosphate in the cytosol. Peptidoglycan synthesis, no gene assigned.
- 0.05 Teichoic acid + 1.5 generic peptidoglycan (mass) -> Cell Wall polymer in the cytosol. Gram positive cell wall biosynthesis, no gene assigned.
- dATP + 0.5 dCTP + TTP + 0.5 dGTP + 4 ATP + H2O -> DNA replication + 4 ADP + 4 Phosphate + PPi in the cytosol. DNA replication, no gene assigned.
- 0.5 CTP + 0.5 UTP + 2 ATP + 0.5 GTP + H2O -> RNA transcription + 2 ADP + 2 Phosphate + PPi in the cytosol. RNA transcription, no gene assigned.
- Homocysteine <-> 2-Aminobut-2-enoate + H+ + H2S in the cytosol. L-homocysteine hydrogen-sulfide-lyase (EC 4.4.1.2), no gene assigned.
- 3 Na+ [extracellular] + H2O [extracellular] + ATP [cytosol] + 2 K+ [extracellular] <-> ADP [cytosol] + Phosphate [cytosol] + H+ [cytosol] + 2 K+ [cytosol] + 3 Na+ [cytosol]. Sodium Pump (EC 3.6.3.9, 7.2.2.l), no gene assigned.
- CDPglycerol + N-Acetyl-beta-D-mannosaminyl-1,4-N-acetyl-D- glucosaminyldiphosphoundecaprenol -> CMP + Teichoic acid in the cytosol. Teichoic acid biosynthesis, no gene assigned.
- UDP-glucose + 1,2-Diacyl-sn-glycerol ditetradecanoyl <-> UDP + Monoglucosyl-1,2 dimyristoylglycerol in the cytosol. myristoyl-UDP-glucosyltransferase (monoglucosyl), no gene assigned.
- UDP-glucose + Monoglucosyl-1,2 dimyristoylglycerol <-> UDP + Diglucosyl-1,2 dimyristoylglycerol in the cytosol. myristoyl-UDP-glucosyltransferase (diglucosyl), no gene assigned.
- 2 Phosphatidylglycerol dioctadecanoyl <-> cardiolipin tetraoctadecanoyl + Glycerol in the cytosol. cardiolipin synthase (periplasmic, n-C18:0), no gene assigned.
- cardiolipin tetraoctadecanoyl + H2O <-> 1,2-dioctadecanoyl-sn-glycerol 3-phosphate + Phosphatidylglycerol dioctadecanoyl in the cytosol. cardiolipin hydrolase (periplasm, n-C18:0), no gene assigned.

Genes: soi:I872_06310, rgn:RGna_14430, lys:LBYS11_15145, rto:RTO_15720, cth:Cthe_0605, scp:HMPREF0833_11374, dku:Desku_1830, acit:HPK19_19540, rgn:RGna_16490, roc:HF520_02550, bpro:PMF13cell1_00853, crn:CAR_c14170, efc:EFAU004_01601, csci:HDCHBGLK_01037, cno:NT01CX_2157, capr:EQM14_14695, byl:A4V09_19095, micg:GJV80_20440, emt:CPZ25_009740, bcy:Bcer98_3449, rto:RTO_14260, ddf:DEFDS_0225, kst:KSMBR1_1896, mzi:HWN40_06070, pdx:Psed_6431, mbu:Mbur_2108, mbd:MEBOL_005078, gba:J421_2715, hbv:ABIV_1267, nam:NAMH_1049, ecog:FIV45_08635, caby:Cabys_1654, tjr:TherJR_1765, hyt:HXX25_05805, awa:AA650_14330, lsd:EMK97_18055, drm:Dred_1554, ddf:DEFDS_0740, micg:GJV80_17860, psub:Pelsub_P0813, rgn:RGna_07790, saca:FFV09_13355, cso:CLS_12650, nth:Nther_0880, dat:HRM2_16600, bbi:BBIF_1053, vig:BKP57_15580, rto:RTO_26890, ksc:CD178_02331, brq:CIT40_27720, bgz:XH91_06245, pcay:FRD00_13355, geo:Geob_1441, ctyk:CTK_C12920, euz:DVS28_a3525, rgn:RGna_04740, rxy:Rxyl_1354, cph:Cpha266_2341, pmu:PM0775, blau:DQQ01_08740, noa:BKM31_32915, tle:Tlet_1036, rto:RTO_30130, dal:Dalk_2742, col:AM608_01770, gpi:GPICK_10955, rto:RTO_19530, rto:RTO_24080, rgn:RGna_05835, dmt:DESME_05730, rto:RTO_19390, rto:RTO_20070, clt:CM240_0729, badl:BADO_1639, keu:S101446_02025, rto:RTO_22190, atm:ANT_29290, masw:AM586_07400, hmc:HYPMC_1765, nth:Nther_0884, csb:CLSA_c00340, rgn:RGna_01495, bhu:bhn_I0285, fpra:CG447_06020, hpaz:K756_11830, gfl:GRFL_2107, rgn:RGna_01845, cct:CC1_08830, rto:RTO_30310, neo:CYG48_15155, mro:MROS_1678, sta:STHERM_c19760, lrs:PX52LOC_03356, tsc:TSC_c19250, alus:STSP2_02529, bbi:BBIF_0507, tsh:Tsac_1655, rpc:RPC_0660, ciu:G4D55_14605, ttr:Tter_2617, rto:RTO_10350, lfr:LC40_0226, liv:LIV_2050, pbor:BSF38_00473, bic:LMTR13_09660, mcb:Mycch_4083, rhj:HZY79_12550, rto:RTO_20630, lagg:B0E33_10030, vei:Veis_0353, rto:RTO_14980, cthm:CFE_0367, rsa:RSal33209_0845, mfs:MFS40622_0928, bfr:BF1290, rgn:RGna_01400, psf:PSE_3210, rgn:RGna_12575, cpas:Clopa_0299, noh:G5V57_16060, ppm:PPSC2_08130, mib:UY43_C0001G0516, aba:Acid345_4728